2508949.3 (emmamglass/ProbioticsAndWomensHealth): Transport
Organism: Candidatus Borkfalkia ceftriaxoniphila
40 reactions.
The model file names no subsystems; reactions are grouped by the subsystem or pathway that their identifiers have in BiGG, VMH, KEGG or MetaCyc, so a group may be only a fragment of its pathway.

reaction | equation | compartment | EC | gene rule | PMID
rxn29888_c: Folate Transport (Plasma Membrane) | Folate [extracellular] <-> Folate [cytosol] | several | - | - | -
rxn10604_c: sulfate transport exchange via proton symport | H+ [extracellular] + Sulfite [extracellular] <-> H+ [cytosol] + Sulfite [cytosol] | several | - | - | -
rxn30509_c: Oxaloacetate Decarboxylase (na pump) | Oxaloacetate [extracellular] + H+ [extracellular] + 2 Na+ [extracellular] <-> CO2 [cytosol] + Pyruvate [cytosol] + 2 Na+ [cytosol] | several | - | - | -
rxn47471_c: Cotransport of L-methionine and H+ | 2 L-Methionine [extracellular] + 2 H+ [extracellular] <-> 2 L-Methionine [cytosol] + 2 H+ [cytosol] | several | - | - | -
rxn05222_c: tryptophan uptake | L-Tryptophan [extracellular] <-> L-Tryptophan [cytosol] | several | - | - | -
rxn29082_c: TRANS-RXN-227.cm | Citrulline [extracellular] <-> Citrulline [cytosol] | several | - | - | -
rxn29122_c: TRANS-RXN0-240.cp | BIOT [extracellular] <-> BIOT [cytosol] | several | - | - | -
rxn09307_c: L-threonine transport via diffusion (extracellular to periplasm) | L-Threonine [extracellular] <-> L-Threonine [cytosol] | several | - | - | -
rxn31584_c: Light_rxn_1 | 2 NADPH [cytosol] + O2 [cytosol] + 14 H+ [cytosol] -> 2 H2O [extracellular] + 2 NADP [cytosol] + 12 H+ [extracellular] | several | - | - | -
rxn05549_c: Monosaccharide-Transporting Atpase | Thyminose [extracellular] + H2O [extracellular] + ATP [cytosol] -> ADP [cytosol] + Phosphate [cytosol] + H+ [cytosol] + Thyminose [cytosol] | several | 3.6.3.17 | - | -
rxn29369_c: Trans-Rxnavi-26433.Ce.Brachyexp.2-Deoxyribose_2-Deoxyribose | Thyminose [extracellular] <-> Thyminose [cytosol] | several | - | - | -
rxn31585_c: Light_rxn_2 | 3 Phosphate [extracellular] + 3 ADP [cytosol] + 14 H+ [extracellular] <-> 3 H2O [cytosol] + 3 ATP [cytosol] + 11 H+ [cytosol] | several | - | - | -
rxn09300_c: Thiamine transport via diffusion (extracellular to periplasm) | Thiamin [extracellular] <-> Thiamin [cytosol] | several | - | - | -
rxn29112_c: TRANS-RXN0-205.cp | Pyridoxol [extracellular] <-> Pyridoxol [cytosol] | several | - | - | -
rxn05513_c: calcium efflux  via ABC system | Ca2+ [extracellular] + H2O [extracellular] + ATP [cytosol] <-> ADP [cytosol] + Phosphate [cytosol] + Ca2+ [cytosol] + H+ [cytosol] | several | 3.6.3.-, 3.6.3.8, 7.2.2.h | - | -
rxn05149_c: Abc-Type Manganese Permease Complex | Mn2+ [extracellular] + H2O [extracellular] + ATP [cytosol] <-> Mn2+ [cytosol] + ADP [cytosol] + Phosphate [cytosol] + H+ [cytosol] | several | 3.6.3.35, 3.A.1.15.-, 7.2.2.c | - | -
rxn05166_c: Rxnbwi-115367.Ce | Co2+ [extracellular] + H2O [extracellular] + ATP [cytosol] <-> ADP [cytosol] + Phosphate [cytosol] + H+ [cytosol] + Co2+ [cytosol] | several | - | - | -
rxn09339_c: L-tyrosine transport via diffusion (extracellular to periplasm) | L-Tyrosine [extracellular] <-> L-Tyrosine [cytosol] | several | - | - | -
rxn11000_c: Trans-Rxnavi-26458.Ce.Brachyexp.Adenosine_Adenosine | Adenosine [extracellular] <-> Adenosine [cytosol] | several | - | - | -
rxn13752_c: Tetrathionate Reductase | methymenaquinol 7 [extracellular] + Tetrathionate [extracellular] <-> methylmenaquinone 7 [cytosol] + 2 H2S2O3 [cytosol] | several | - | - | -
rxn13746_c: Sulfite Reductase (methylmenaquinone) | Sulfite [extracellular] + 3 methymenaquinol 7 [extracellular] <-> 3 H2O [cytosol] + H2S [cytosol] + 3 methylmenaquinone 7 [cytosol] | several | - | - | -
rxn40745_c: Cotransport of L-phenylalanine and H+ | 2 L-Phenylalanine [extracellular] + 2 H+ [extracellular] <-> 2 L-Phenylalanine [cytosol] + 2 H+ [cytosol] | several | - | - | -
rxn32502_c: - | L-Glutamate [extracellular] + L-Proline [extracellular] <-> L-Glutamate [cytosol] + L-Proline [cytosol] | several | - | - | -
rxn05224_c: Riboflavin permease | Riboflavin [extracellular] <-> Riboflavin [cytosol] | several | - | - | -
rxn05616_c: magnesium transport in/out via permease (no H+) | Mg [extracellular] <-> Mg [cytosol] | several | 1.A.35.-.- | - | -
rxn08233_c: Chloride/Proton Antiport | 2 Cl- [extracellular] + H+ [extracellular] <-> H+ [cytosol] + 2 Cl- [cytosol] | several | - | - | -
rxn11014_c: Trans-Rxnavi-26458.Ce.Brachyexp.Deoxycytidine_Deoxycytidine | Deoxycytidine [extracellular] <-> Deoxycytidine [cytosol] | several | - | - | -
rxn46214_c: Cotransport of L-leucine and H+ | 2 H+ [extracellular] + 2 L-Leucine [extracellular] <-> 2 H+ [cytosol] + 2 L-Leucine [cytosol] | several | - | - | -
rxn47859_c: Cotransport of L-alanine and H+ | 2 L-Alanine [extracellular] + 2 H+ [extracellular] <-> 2 L-Alanine [cytosol] + 2 H+ [cytosol] | several | - | - | -
rxn05168_c: Nonpolar-Amino-Acid-Transporting Atpase | L-Valine [extracellular] + H2O [extracellular] + ATP [cytosol] -> ADP [cytosol] + Phosphate [cytosol] + H+ [cytosol] + L-Valine [cytosol] | several | 3.6.3.22 | - | -
rxn34088_c: JM_Cre_733 | Oxaloacetate [extracellular] + H+ [extracellular] + Citrate [extracellular] <-> Oxaloacetate [cytosol] + H+ [cytosol] + Citrate [cytosol] | several | - | - | -
rxn05241_c: L-Isoleucine Transport In Via Sodium Symport | L-Isoleucine [extracellular] + Na+ [extracellular] <-> L-Isoleucine [cytosol] + Na+ [cytosol] | several | - | - | -
rxn42058_c: Cotransport of L-glycine and H+ | 2 Glycine [extracellular] + 2 H+ [extracellular] <-> 2 Glycine [cytosol] + 2 H+ [cytosol] | several | - | - | -
rxn47074_c: Cotransport of L-cysteine and H+ | 2 H+ [extracellular] + 2 L-Cysteine [extracellular] <-> 2 H+ [cytosol] + 2 L-Cysteine [cytosol] | several | - | - | -
rxn05220_c: Trans-Rxnbwi-115362.Ce.Maizeexp.Asn_Asn | L-Asparagine [extracellular] <-> L-Asparagine [cytosol] | several | - | - | -
rxn44825_c: Cotransport of L-histidine and H+ | 2 H+ [extracellular] + 2 L-Histidine [extracellular] <-> 2 H+ [cytosol] + 2 L-Histidine [cytosol] | several | - | - | -
rxn27379_c: sodium independent glutamine/arginine exchange | L-Arginine [extracellular] + L-Glutamine [extracellular] <-> L-Arginine [cytosol] + L-Glutamine [cytosol] | several | - | - | -
rxn10155_c: L-asparate transport via proton symport (3 H) | L-Aspartate [extracellular] + 3 H+ [extracellular] <-> L-Aspartate [cytosol] + 3 H+ [cytosol] | several | - | - | -
rxn42988_c: Cotransport of L-serine and H+ | 2 L-Serine [extracellular] + 2 H+ [extracellular] <-> 2 L-Serine [cytosol] + 2 H+ [cytosol] | several | - | - | -
rxn05305_c: L-Lysine Transport Out Via Proton Antiport Reversible | L-Lysine [extracellular] + H+ [extracellular] <-> L-Lysine [cytosol] + H+ [cytosol] | several | - | - | -